# Fatty acid degradation - Arthrobacter sp. TES
KEGG pathway artt00071
Organism: Arthrobacter sp. TES (Prokaryotes > Bacteria > Actinomycetota > Arthrobacter)
Derived from the reference map by orthology, which does not show that the pathway is active here.
Only part of this genome's gene assignments is listed here.
Class: Metabolism > Lipid metabolism

Reactions
- 3-Oxohexanoyl-CoA <=> Butanoyl-CoA + Acetyl-CoA. Acetyl-CoA + Butanoyl-CoA <=> CoA + 3-Oxohexanoyl-CoA (R01177, EC 2.3.1.9). Catalysed by acetyl-CoA C-acetyltransferase: IG195_02275.
- Acetoacetyl-CoA <=> Acetyl-CoA. 2 Acetyl-CoA <=> CoA + Acetoacetyl-CoA (R00238, EC 2.3.1.9). Catalysed by acetyl-CoA C-acetyltransferase: IG195_02275.
- Hexadecanoic acid <=> Palmitoyl-CoA. ATP + Hexadecanoic acid + CoA <=> AMP + Palmitoyl-CoA + Diphosphate (R01280, EC 6.2.1.3). Catalysed by long-chain-fatty-acid---CoA ligase: IG195_00400.
- Primary alcohol <=> Aldehyde. Primary alcohol + NAD+ <=> Aldehyde + NADH + H+ (R00623, EC 1.1.1.1). Catalysed by S-(hydroxymethyl)glutathione dehydrogenase / alcohol dehydrogenase: IG195_15795; alcohol dehydrogenase, propanol-preferring: IG195_18590.

Modules complete in this genome
- beta-Oxidation, acyl-CoA synthesis (M00086)
